AGORA2 Lactococcus garvieae UNIUD074: Alanine and aspartate metabolism
Organism: Lactococcus garvieae UNIUD074
9 reactions and 12 genes.
Reactions are grouped by the subsystem they have in other AGORA2 strains.

1. Argininosuccinate Lyase, EC 4.3.2.1
   N(omega)-(L-Arginino)succinate <=> L-arginine + Fumarate  (cytoplasm)
   Genes: 1017266.3.7_25.peg

2. N-Acetyl-L-Aspartate Amidohydrolase, EC 3.5.1.15
   N-acetyl-L-aspartate(2-) + H2O => Acetate + L-aspartate  (cytoplasm)
   Genes: GEQ_RS0101440

3. asparagine synthetase, EC 6.3.1.1
   L-aspartate + ATP + Ammonium => AMP + L-asparagine + H+ + Diphosphate  (cytoplasm)
   Genes: 1017266.3.1020.peg

4. L-Asparagine Amidohydrolase / Cyanoamino Acid Metabolism / Nitrogen Metabolism Ec:3.5.1.1 Ec:3.5.1.38
   L-asparagine + H2O => L-aspartate + Ammonium  (cytoplasm)
   Genes: 1017266.3.1378_15.peg

5. L-aspartate 4-carboxy-lyase (L-alanine-forming), EC 4.1.1.12
   L-aspartate + H+ <=> L-alanine + CO2  (cytoplasm)
   Genes: 1017266.3.147.peg

6. L-alanine dehydrogenase, EC 1.4.1.1
   L-alanine + H2O + NAD+ => H+ + NADH + Ammonium + Pyruvate  (cytoplasm)
   Genes: 1017266.3.233.peg or 1017266.3.829.peg or 1017266.3.1223.peg or 1017266.3.1782.peg

7. Alanine Racemase, EC 5.1.1.1
   L-alanine <=> D-alanine  (cytoplasm)
   Genes: 1017266.3.22.peg

8. D-alanine--D-alanine ligase (EC 6.3.2.4)
   2 D-alanine + ATP => ADP + D-Alanyl-D-alanine + H+ + phosphate  (cytoplasm)

9. Aspartate Transaminase, EC 2.6.1.1
   2-Oxoglutarate + L-aspartate <=> L-glutamate + Oxaloacetate  (cytoplasm)
   Genes: 1017266.3.1478.peg or 1017266.3.1876.peg